Pantoea.dispersa_27_model (LanCong07/maize): genome-scale metabolic model of Pantoea dispersa
File Pantoea.dispersa_27_model.json in the GitHub repository LanCong07/maize.

The model has 1020 reactions, 810 metabolites and 162 genes. Metabolites by compartment: cytosol 504, extracellular space 159, periplasm 147.
The model file names no subsystems; reactions are grouped by the subsystem or pathway that their identifiers have in BiGG, VMH, KEGG or MetaCyc, so a group may be only a fragment of its pathway.

Subsystems (reactions, genes):
- Reactions with no subsystem: 161, 2
- Transport, Inner Membrane: 100, 32
- Alternate Carbon Metabolism: 62, 24
- Transport, Outer Membrane Porin: 59, 0
- Cofactor and Prosthetic Group Biosynthesis: 55, 13
- Transport: 54, 6
- Membrane Lipid Metabolism: 41, 2
- Nucleotide Salvage Pathway: 39, 10
- Inorganic Ion Transport and Metabolism: 32, 13
- Cell Envelope Biosynthesis: 26, 3
- Transport, Outer Membrane: 23, 3
- Arginine and proline metabolism: 19, 12
- Transport, extracellular: 18, 2
- Purine and Pyrimidine Biosynthesis: 17, 6
- Oxidative Phosphorylation: 16, 9
- Glycerophospholipid metabolism: 15, 2
- Murein Recycling: 13, 3
- Fatty Acid Metabolism: 12, 1
- Valine, leucine, and isoleucine metabolism: 10, 3
- ATP-driven transport: 10, 1
- Murein Biosynthesis: 10, 6
- Pyruvate metabolism: 9, 5
- Histidine metabolism: 9, 2
- Starch and sucrose metabolism: 9, 1
- Xenobiotic tolerance: 9, 2
- Cofactor and Prosthetic Group Metabolism: 9, 0
- Citric Acid Cycle: 8, 5
- Methionine Metabolism: 8, 5
- Amino Acid Metabolism: 7, 0
- Threonine and Lysine Metabolism: 7, 4
- Exchange and demand reactions: 7, 0
- Pentose phosphate pathway: 7, 1
- Aromatic Compounds Degradation, Nicotinic acid pathway: 6, 1
- Glycolysis / Gluconeogenesis: 6, 3
- Iron uptake and metabolism: 6, 2
- Pentose and glucuronate interconversions: 5, 2
- Nucleotide Metabolism: 5, 0
- Alternate Carbon and Nitrogen source, Amines and Polyamines Metabolism: 5, 0
- PHAs Metabolism: 4, 0
- Nitrogen metabolism: 4, 2
- Amino acids and related molecules: 4, 0
- Glutamate metabolism: 4, 2
- Folate Metabolism: 4, 2
- Fatty Acid Degradation: 3, 1
- Cysteine Metabolism: 3, 4
- Glycine, serine and threonine metabolism: 3, 1
- Tyrosine, Tryptophan, and Phenylalanine Metabolism: 3, 1
- Sterol Biosynthesis: 3, 0
- Pyrimidine metabolism: 3, 0
- Glycine and Serine Metabolism: 3, 2
- Valine, leucine and isoleucine degradation: 3, 1
- Ubiquinone and other terpenoid-quinone biosynthesis: 2, 0
- Transport of unknown mechanism: 2, 0
- Alternate Carbon, Ascorbate and Aldarate Metabolism: 2, 0
- Fructose and mannose metabolism: 2, 0
- Alanine and Aspartate Metabolism: 2, 2
- Membrane bioenergetics: 2, 0
- Inositol Metabolism: 2, 2
- Transport, solvent extrusion: 2, 1
- Sulfur metabolism: 2, 1
- Carbohydrates and related molecules: 2, 1
- Butanoate metabolism: 2, 0
- Central Metabolism: 2, 0
- Phenylalanine, tyrosine and tryptophan biosynthesis: 2, 1
- Pantothenate and CoA biosynthesis: 1, 0
- Benzoate degradation: 1, 0
- Aminosugars metabolism: 1, 0
- Lipids: 1, 1
- Redox Metabolism: 1, 2
- Lipid Metabolism: 1, 0
- Heavy Metal Tolerance: 1, 1
- Purine metabolism: 1, 0
- ROS Detoxification: 1, 2
- Cell Envelope Biosynthesis, Cellulose Metabolism: 1, 1
- Other Amino Acid Metabolism: 1, 1
- Alternate Carbon and Nitrogen source, Ectoine Metabolism: 1, 0
- Glycerolipid metabolism: 1, 1
- Pyrimidine Biosynthesis: 1, 0
- Pyrimidine metabolism (De novo): 1, 0
- Alternate Carbon and Nitrogen source, D Amino acids Metabolism: 1, 0
- Transport, ABC system: 1, 1
- Methane metabolism: 1, 1
- Phosphate and sulfur: 1, 1
- Glycolysis: 1, 1
- Lysine metabolism: 1, 0
- Anaplerotic Reactions: 1, 1
- Nicotinate and nicotinamide metabolism: 1, 0
- Calvin cycle/Pentose phosphate pathway: 1, 1
- Energy Production and Conversion: 1, 1
- Purine metabolism (De novo): 1, 0
- MAL transport: 1, 0
- Folate biosynthesis: 1, 0
- Thiamine metabolism: 1, 0
- PEP-dependent transporter: 1, 0
- Aminosugar metabolism: 1, 0
- Cell Wall/Membrane/Envelope Metabolism: 1, 0
- Amino sugar and nucleotide sugar metabolism: 1, 0
- Nucleotides and nucleic acids: 1, 0
- Channel-type facilitator: 1, 0
- Biomass and maintenance functions: 1, 0

Biomass reaction Biomass reaction: 0.000223 10-Formyltetrahydrofolate + 0.513689 L-Alanine + 0.000223 S-Adenosyl-L-methionine + 0.295792 L-Arginine + 0.241055 L-Asparagine + 0.241055 L-Aspartate + 54.1248 ATP + 0.005205 Calcium + 0.005205 Chloride + 0.000576 Coenzyme A + 0.0001 Co2+ + 0.133508 CTP + 0.000709 Copper + 0.09158 L-Cysteine + 0.026166 DATP + 0.027017 DCTP + 0.027017 DGTP + 0.026166 DTTP + 0.000223 Flavin adenine dinucleotide oxidized + 0.006715 Fe2+ + 0.007808 Iron (Fe3+) + 0.26316 L-Glutamine + 0.26316 L-Glutamate + 0.612638 Glycine + 0.215096 GTP + 48.6015 H2O + 0.094738 L-Histidine + 0.290529 L-Isoleucine + 0.195193 Potassium + 0.450531 L-Leucine + 0.343161 L-Lysine + 0.153686 L-Methionine + 0.008675 Magnesium + 0.000223 5,10-Methylenetetrahydrofolate + 0.000691 Manganese + 0.0001 Menaquinol 8 + 0.001831 Nicotinamide adenine dinucleotide + 0.000447 Nicotinamide adenine dinucleotide phosphate + 0.185265 L-Phenylalanine + 0.221055 L-Proline + 0.000223 Pyridoxal 5'-phosphate + 0.000223 Riboflavin C17H20N4O6 + 0.215792 L-Serine + 0.004338 Sulfate + 0.000223 5,6,7,8-Tetrahydrofolate + 0.000223 Thiamine diphosphate + 0.253687 L-Threonine + 0.056843 L-Tryptophan + 0.137896 L-Tyrosine + 0.1 Undecaprenyl-diphospho-N-acetylmuramoyl-(N-acetylglucosamine)-L-ala-D-glu-meso-2,6-diaminopimeloyl-D-ala-D-ala + 0.144104 UTP + 0.423162 L-Valine + 0.000341 Zinc => 53.95 ADP + 53.95 H+ + 53.9457 Phosphate + 0.773903 Diphosphate